Transport, Inner Membrane in an organism or community that the file does not name (part 2 of 2)
Subsystem of SRR9205993.asm1 (Gibbons-Lab/2021_microbiome_course_data), a genome-scale metabolic model of an organism or community that the file does not name. It holds 168 reactions and 61 genes.
The model file names no subsystems; reactions are grouped by the subsystem or pathway that their identifiers have in BiGG, VMH, KEGG or MetaCyc, so a group may be only a fragment of its pathway.

- H+ [periplasm] + Manganese [periplasm] → H+ [cytosol] + Manganese [cytosol]. Manganese (Mn+2) transport in via proton symport (periplasm), encoded by k141_33_26 and k141_33_27. Rhea 29007, 29008; MetaNetX MNXR101681.
- ATP [cytosol] + H2O [cytosol] + Methanesulfonate [periplasm] → ADP [cytosol] + H+ [cytosol] + Methanesulfonate [cytosol] + Phosphate [cytosol]. Methanesulfonate transport via ABC system (periplasm), encoded by k141_25_80 or k141_27_187 or k141_29_55 or (k141_25_81 and k141_27_186 and k141_27_187). MetaNetX MNXR101741.
- M-Xylene [periplasm] ⇌ M-Xylene [cytosol]. Passive diffusion, no gene assigned. MetaNetX MNXR101794.
- H+ [periplasm] + Potassium [periplasm] + Nickel [cytosol] → H+ [cytosol] + Potassium [cytosol] + Nickel [periplasm]. Nickel transport out via antiport (periplasm), encoded by k141_21_21. MetaNetX MNXR101957.
- ATP [cytosol] + H2O [cytosol] + Nitrate [periplasm] → ADP [cytosol] + H+ [cytosol] + Nitrate [cytosol] + Phosphate [cytosol]. Nitrate transport via ABC system (periplasm) (EC 3.6.3.26), encoded by k141_25_80 or (k141_25_80 and k141_25_81) or (k141_25_80 and k141_27_187). Rhea 13181, 13182; MetaNetX MNXR101991.
- ATP [cytosol] + H2O [cytosol] + Ornithine [periplasm] → ADP [cytosol] + H+ [cytosol] + Ornithine [cytosol] + Phosphate [cytosol]. Ornithine transport via ABC system (periplasm) (EC 3.6.3.21), encoded by k141_29_26 and k141_37_280. Rhea 29883, 29884; MetaNetX MNXR102222.
- ATP [cytosol] + H2O [cytosol] + 1,2-didodecanoyl-sn-glycerol 3-phosphate [cytosol] → ADP [cytosol] + H+ [cytosol] + 1,2-didodecanoyl-sn-glycerol 3-phosphate [periplasm] + Phosphate [cytosol]. Phosphatidate transport via ABC system (n-C12:0, periplasm), encoded by k141_33_173 or k141_33_174. MetaNetX MNXR102304.
- ATP [cytosol] + H2O [cytosol] + 1,2-ditetradecanoyl-sn-glycerol 3-phosphate [cytosol] → ADP [cytosol] + H+ [cytosol] + 1,2-ditetradecanoyl-sn-glycerol 3-phosphate [periplasm] + Phosphate [cytosol]. Phosphatidate transport via ABC system (n-C14:0, periplasm), encoded by k141_33_174. MetaNetX MNXR102305.
- ATP [cytosol] + H2O [cytosol] + 1,2-ditetradec-7-enoyl-sn-glycerol 3-phosphate [cytosol] → ADP [cytosol] + H+ [cytosol] + 1,2-ditetradec-7-enoyl-sn-glycerol 3-phosphate [periplasm] + Phosphate [cytosol]. Phosphatidate transport via ABC system (n-C14:1, periplasm), encoded by k141_33_174. MetaNetX MNXR102306.
- ATP [cytosol] + H2O [cytosol] + 1,2-dihexadecanoyl-sn-glycerol 3-phosphate [cytosol] → ADP [cytosol] + H+ [cytosol] + 1,2-dihexadecanoyl-sn-glycerol 3-phosphate [periplasm] + Phosphate [cytosol]. Phosphatidate transport via ABC system (n-C16:0, periplasm), encoded by k141_33_173 or k141_33_174. MetaNetX MNXR102307.
- ATP [cytosol] + H2O [cytosol] + 1,2-dihexadec-9-enoyl-sn-glycerol 3-phosphate [cytosol] → ADP [cytosol] + H+ [cytosol] + 1,2-dihexadec-9-enoyl-sn-glycerol 3-phosphate [periplasm] + Phosphate [cytosol]. Phosphatidate transport via ABC system (n-C16:1, periplasm), encoded by k141_33_173 or k141_33_174. MetaNetX MNXR102308.
- ATP [cytosol] + H2O [cytosol] + 1,2-dioctadecanoyl-sn-glycerol 3-phosphate [cytosol] → ADP [cytosol] + H+ [cytosol] + 1,2-dioctadecanoyl-sn-glycerol 3-phosphate [periplasm] + Phosphate [cytosol]. Phosphatidate transport via ABC system (n-C18:0, periplasm), encoded by k141_33_173 or k141_33_174. MetaNetX MNXR102309.
- ATP [cytosol] + H2O [cytosol] + 1,2-dioctadec-11-enoyl-sn-glycerol 3-phosphate [cytosol] → ADP [cytosol] + H+ [cytosol] + 1,2-dioctadec-11-enoyl-sn-glycerol 3-phosphate [periplasm] + Phosphate [cytosol]. Phosphatidate transport via ABC system (n-C18:1, periplasm), encoded by k141_33_173 or k141_33_174. MetaNetX MNXR102310.
- Sodium [periplasm] + Phenylacetic acid [periplasm] ⇌ Sodium [cytosol] + Phenylacetic acid [cytosol]. Phenylacetic acid transport via sodium symport MSF, no gene assigned. MetaNetX MNXR102322.
- ATP [cytosol] + H2O [cytosol] + Phosphatidylethanolamine (didodecanoyl, n-C12:0) [cytosol] → ADP [cytosol] + H+ [cytosol] + Phosphatidylethanolamine (didodecanoyl, n-C12:0) [periplasm] + Phosphate [cytosol]. Phosphatidylethanolamine transport via ABC system (n-C12:0, periplasm), encoded by k141_33_173 or k141_33_174. MetaNetX MNXR102441.
- ATP [cytosol] + H2O [cytosol] + Phosphatidylethanolamine (ditetradecanoyl, n-C14:0) [cytosol] → ADP [cytosol] + H+ [cytosol] + Phosphatidylethanolamine (ditetradecanoyl, n-C14:0) [periplasm] + Phosphate [cytosol]. Phosphatidylethanolamine transport via ABC system (n-C14:0, periplasm), encoded by k141_33_173 or k141_33_174. MetaNetX MNXR102442.
- ATP [cytosol] + H2O [cytosol] + Phosphatidylethanolamine (ditetradec-7-enoyl, n-C14:1) [cytosol] → ADP [cytosol] + H+ [cytosol] + Phosphatidylethanolamine (ditetradec-7-enoyl, n-C14:1) [periplasm] + Phosphate [cytosol]. Phosphatidylethanolamine transport via ABC system (n-C14:1, periplasm), encoded by k141_33_173 or k141_33_174. MetaNetX MNXR102443.
- ATP [cytosol] + H2O [cytosol] + Phosphatidylethanolamine (dihexadecanoyl, n-C16:0) [cytosol] → ADP [cytosol] + H+ [cytosol] + Phosphatidylethanolamine (dihexadecanoyl, n-C16:0) [periplasm] + Phosphate [cytosol]. Phosphatidylethanolamine transport via ABC system (n-C16:0, periplasm), encoded by k141_33_173 or k141_33_174. MetaNetX MNXR102444.
- ATP [cytosol] + H2O [cytosol] + Phosphatidylethanolamine (dihexadec-9enoyl, n-C16:1) [cytosol] → ADP [cytosol] + H+ [cytosol] + Phosphatidylethanolamine (dihexadec-9enoyl, n-C16:1) [periplasm] + Phosphate [cytosol]. Phosphatidylethanolamine transport via ABC system (n-C16:1, periplasm), encoded by k141_33_173 or k141_33_174. MetaNetX MNXR102445.
- ATP [cytosol] + H2O [cytosol] + Phosphatidylethanolamine (dioctadecanoyl, n-C18:0) [cytosol] → ADP [cytosol] + H+ [cytosol] + Phosphatidylethanolamine (dioctadecanoyl, n-C18:0) [periplasm] + Phosphate [cytosol]. Phosphatidylethanolamine transport via ABC system (n-C18:0, periplasm), encoded by k141_33_173 or k141_33_174. MetaNetX MNXR102450.
- ATP [cytosol] + H2O [cytosol] + Phosphatidylethanolamine (dioctadec-11-enoyl, n-C18:1) [cytosol] → ADP [cytosol] + H+ [cytosol] + Phosphatidylethanolamine (dioctadec-11-enoyl, n-C18:1) [periplasm] + Phosphate [cytosol]. Phosphatidylethanolamine transport via ABC system (n-C18:1, periplasm), encoded by k141_33_173 or k141_33_174. MetaNetX MNXR102459.
- ATP [cytosol] + H2O [cytosol] + Phosphatidylglycerol (didodecanoyl, n-C12:0) [cytosol] → ADP [cytosol] + H+ [cytosol] + Phosphatidylglycerol (didodecanoyl, n-C12:0) [periplasm] + Phosphate [cytosol]. Phosphatidylglycerol transport via ABC system (n-C12:0, periplasm), encoded by k141_33_173 or k141_33_174. MetaNetX MNXR102516.
- ATP [cytosol] + H2O [cytosol] + Phosphatidylglycerol (ditetradecanoyl, n-C14:0) [cytosol] → ADP [cytosol] + H+ [cytosol] + Phosphatidylglycerol (ditetradecanoyl, n-C14:0) [periplasm] + Phosphate [cytosol]. Phosphatidylglycerol transport via ABC system (n-C14:0, periplasm), encoded by k141_33_173 or k141_33_174. MetaNetX MNXR102517.
- ATP [cytosol] + H2O [cytosol] + Phosphatidylglycerol (ditetradec-7-enoyl, n-C14:1) [cytosol] → ADP [cytosol] + H+ [cytosol] + Phosphatidylglycerol (ditetradec-7-enoyl, n-C14:1) [periplasm] + Phosphate [cytosol]. Phosphatidylglycerol transport via ABC system (n-C14:1, periplasm), encoded by k141_33_173 or k141_33_174. MetaNetX MNXR102518.
- ATP [cytosol] + H2O [cytosol] + Phosphatidylglycerol (dihexadecanoyl, n-C16:0) [cytosol] → ADP [cytosol] + H+ [cytosol] + Phosphatidylglycerol (dihexadecanoyl, n-C16:0) [periplasm] + Phosphate [cytosol]. Phosphatidylglycerol transport via ABC system (n-C16:0, periplasm), encoded by k141_33_173 or k141_33_174. MetaNetX MNXR102519.
- ATP [cytosol] + H2O [cytosol] + Phosphatidylglycerol (dihexadec-9-enoyl, n-C16:1) [cytosol] → ADP [cytosol] + H+ [cytosol] + Phosphatidylglycerol (dihexadec-9-enoyl, n-C16:1) [periplasm] + Phosphate [cytosol]. Phosphatidylglycerol transport via ABC system (n-C16:1, periplasm), encoded by k141_33_173 or k141_33_174. MetaNetX MNXR102520.
- ATP [cytosol] + H2O [cytosol] + Phosphatidylglycerol (dioctadecanoyl, n-C18:0) [cytosol] → ADP [cytosol] + H+ [cytosol] + Phosphatidylglycerol (dioctadecanoyl, n-C18:0) [periplasm] + Phosphate [cytosol]. Phosphatidylglycerol transport via ABC system (n-C18:0, periplasm), encoded by k141_33_173 or k141_33_174. MetaNetX MNXR102521.
- ATP [cytosol] + H2O [cytosol] + Phosphatidylglycerol (dioctadec-11-enoyl, n-C18:1) [cytosol] → ADP [cytosol] + H+ [cytosol] + Phosphatidylglycerol (dioctadec-11-enoyl, n-C18:1) [periplasm] + Phosphate [cytosol]. Phosphatidylglycerol transport via ABC system (n-C18:1, periplasm), encoded by k141_33_173 or k141_33_174. MetaNetX MNXR102524.
- ATP [cytosol] + H2O [cytosol] + Phosphatidylglycerophosphate (didodecanoyl, n-C12:0) [cytosol] → ADP [cytosol] + H+ [cytosol] + Phosphatidylglycerophosphate (didodecanoyl, n-C12:0) [periplasm] + Phosphate [cytosol]. Phosphatidylglycerophosphate transport via ABC system (n-C12:0, periplasm), encoded by k141_33_173 or k141_33_174. MetaNetX MNXR102550.
- ATP [cytosol] + H2O [cytosol] + Phosphatidylglycerophosphate (ditetradecanoyl, n-C14:0) [cytosol] → ADP [cytosol] + H+ [cytosol] + Phosphatidylglycerophosphate (ditetradecanoyl, n-C14:0) [periplasm] + Phosphate [cytosol]. Phosphatidylglycerophosphate transport via ABC system (n-C14:0, periplasm), encoded by k141_33_173 or k141_33_174. MetaNetX MNXR102551.
- ATP [cytosol] + H2O [cytosol] + Phosphatidylglycerophosphate (ditetradec-7-enoyl, n-C14:1) [cytosol] → ADP [cytosol] + H+ [cytosol] + Phosphatidylglycerophosphate (ditetradec-7-enoyl, n-C14:1) [periplasm] + Phosphate [cytosol]. Phosphatidylglycerophosphate transport via ABC system (n-C14:1, periplasm), encoded by k141_33_173 or k141_33_174. MetaNetX MNXR102552.
- ATP [cytosol] + H2O [cytosol] + Phosphatidylglycerophosphate (dihexadecanoyl, n-C16:0) [cytosol] → ADP [cytosol] + H+ [cytosol] + Phosphatidylglycerophosphate (dihexadecanoyl, n-C16:0) [periplasm] + Phosphate [cytosol]. Phosphatidylglycerophosphate transport via ABC system (n-C16:0, periplasm), encoded by k141_33_173 or k141_33_174. MetaNetX MNXR102553.
- ATP [cytosol] + H2O [cytosol] + Phosphatidylglycerophosphate (dihexadec-9-enoyl, n-C16:1) [cytosol] → ADP [cytosol] + H+ [cytosol] + Phosphatidylglycerophosphate (dihexadec-9-enoyl, n-C16:1) [periplasm] + Phosphate [cytosol]. Phosphatidylglycerophosphate transport via ABC system (n-C16:1, periplasm), encoded by k141_33_173 or k141_33_174. MetaNetX MNXR102554.
- ATP [cytosol] + H2O [cytosol] + Phosphatidylglycerophosphate (dioctadecanoyl, n-C18:0) [cytosol] → ADP [cytosol] + H+ [cytosol] + Phosphatidylglycerophosphate (dioctadecanoyl, n-C18:0) [periplasm] + Phosphate [cytosol]. Phosphatidylglycerophosphate transport via ABC system (n-C18:0, periplasm), encoded by k141_33_173 or k141_33_174. MetaNetX MNXR102555.
- ATP [cytosol] + H2O [cytosol] + Phosphatidylglycerophosphate (dioctadec-11-enoyl, n-C18:1) [cytosol] → ADP [cytosol] + H+ [cytosol] + Phosphatidylglycerophosphate (dioctadec-11-enoyl, n-C18:1) [periplasm] + Phosphate [cytosol]. Phosphatidylglycerophosphate transport via ABC system (n-C18:1, periplasm), encoded by k141_33_173 or k141_33_174. MetaNetX MNXR102558.
- H2O [cytosol] + Diphosphate [cytosol] → H+ [periplasm] + 2 Phosphate [cytosol]. Inorganic diphosphatase (one proton translocation) (periplasm) (EC 3.6.1.1), encoded by k141_37_200. Rhea 24576, 24577; KEGG R00004; MetaNetX MNXR100808.
- Sodium [periplasm] + Propionate (n-C3:0) [periplasm] → Sodium [cytosol] + Propionate (n-C3:0) [cytosol]. Na+/Propionate symporter (periplasm), encoded by k141_6_11. MetaNetX MNXR103093.
- ATP [cytosol] + H2O [cytosol] + L-Proline [periplasm] → ADP [cytosol] + H+ [cytosol] + Phosphate [cytosol] + L-Proline [cytosol]. L-proline transport via ABC system (periplasm), encoded by k141_33_177 or k141_37_281 or k141_7_103. Rhea 29815, 29816; MetaNetX MNXR103210.
- H+ [periplasm] + L-Proline [periplasm] → H+ [cytosol] + L-Proline [cytosol]. L-proline reversible transport via proton symport (periplasm), encoded by k141_7_145. Rhea 28963, 28964; MetaNetX MNXR103211.
- Sodium [periplasm] + L-Proline [periplasm] → Sodium [cytosol] + L-Proline [cytosol]. Na+/Proline-L symporter (periplasm), encoded by k141_6_11. Rhea 28967, 28968; MetaNetX MNXR103197.
- ATP [cytosol] + H2O [cytosol] + Putrescine [periplasm] → ADP [cytosol] + H+ [cytosol] + Phosphate [cytosol] + Putrescine [cytosol]. Putrescine transport via ABC system (periplasm) (EC 3.6.3.31), encoded by k141_25_80 or k141_27_233 or k141_27_236 or k141_29_55 or k141_33_177 or k141_6_18. Rhea 29995, 29996; MetaNetX MNXR103338.
- P-methyltoluene [periplasm] → P-methyltoluene [cytosol]. P methyltoluene passive diffusion, no gene assigned. MetaNetX MNXR103388.
- 3 Hydroxytetradecanoic acid [periplasm] ⇌ 3 Hydroxytetradecanoic acid [cytosol]. R 3 Hydroxy acid transport diffusion C140   periplasm, no gene assigned.
- ATP [cytosol] + H2O [cytosol] + D-Ribose [periplasm] → ADP [cytosol] + H+ [cytosol] + Phosphate [cytosol] + D-Ribose [cytosol]. D-ribose transport via ABC system (periplasm) (EC 3.6.3.17), encoded by k141_25_40 or k141_27_106 or k141_29_26. Rhea 29903, 29904; MetaNetX MNXR104034.
- ATP [cytosol] + H2O [cytosol] + Salmochelin-S4 [cytosol] → ADP [cytosol] + H+ [cytosol] + Phosphate [cytosol] + Salmochelin-S4 [periplasm]. Salmochelin S4 transport via ABC system periplasm, encoded by k141_33_173. MetaNetX MNXR104260.
- ATP [cytosol] + H2O [cytosol] + Sulfite [periplasm] → ADP [cytosol] + H+ [cytosol] + Phosphate [cytosol] + Sulfite [cytosol]. Sulfite transport via ABC system (periplasm), encoded by k141_33_177. MetaNetX MNXR104458.
- Sodium [periplasm] + Sulfate [periplasm] → Sodium [cytosol] + Sulfate [cytosol]. Sulfate transport via sodium symport, encoded by k141_7_195.
- Succinate [periplasm] ⇌ Succinate [cytosol]. Succinate transport via diffusion in (periplasm), encoded by k141_6_150.
- Phosphoenolpyruvate [cytosol] + Sucrose [periplasm] → Pyruvate [cytosol] + Sucrose 6-phosphate [cytosol]. Sucrose transport via PEP:Pyr  (periplasm), encoded by k141_43_31 and k141_43_32. MetaNetX MNXR104643.
- D-tartrate [periplasm] ⇌ D-tartrate [cytosol]. D Tartrate facilitated transport periplasm, encoded by k141_24_43. Rhea 35199, 35200; MetaNetX MNXR104722.
- ATP [cytosol] + H2O [cytosol] + Taurine [periplasm] → ADP [cytosol] + H+ [cytosol] + Phosphate [cytosol] + Taurine [cytosol]. Taurine transport via ABC system (periplasm) (EC 3.6.3.36), encoded by k141_25_80 or k141_27_187 or (k141_25_81 and k141_27_186 and k141_27_187). Rhea 14613, 14614; MetaNetX MNXR104732.
- Thiocyanate [periplasm] ⇌ Thiocyanate [cytosol]. Thiocyanate transport via diffusion  periplasm to periplasm, spontaneous (no gene).
- ATP [cytosol] + H2O [cytosol] + L-Threonine [periplasm] → ADP [cytosol] + H+ [cytosol] + Phosphate [cytosol] + L-Threonine [cytosol]. L-threonine transport via ABC system (periplasm), encoded by k141_7_103 or (k141_5_37 and k141_7_103). MetaNetX MNXR104849.
- 2 4 6 Trinitrotoluene [periplasm] → 2 4 6 Trinitrotoluene [cytosol]. Trinitrotoluene transport via diffusion  periplasm to cytosol  irreversible, no gene assigned.
- Toluene [periplasm] → Toluene [cytosol]. Toluene transport via diffusion, no gene assigned. MetaNetX MNXR104917.
- Phosphoenolpyruvate [cytosol] + Trehalose [periplasm] → Pyruvate [cytosol] + Alpha,alpha'-Trehalose 6-phosphate [cytosol]. Trehalose transport via PEP:Pyr PTS (periplasm) (EC 2.7.1.69), encoded by k141_43_31 and k141_43_32. MetaNetX MNXR104931.
- H+ [periplasm] + Tetracycline [periplasm] → H+ [cytosol] + Tetracycline [cytosol]. Tetracycline transport, no gene assigned.
- Urea [periplasm] ⇌ Urea [cytosol]. Urea transport via facilitate diffusion (periplasm), no gene assigned. Rhea 32799, 32800; MetaNetX MNXR105156.
- ATP [cytosol] + H2O [cytosol] + L-Valine [periplasm] → ADP [cytosol] + H+ [cytosol] + Phosphate [cytosol] + L-Valine [cytosol]. L-valine transport via ABC system (periplasm), encoded by k141_37_281 or k141_5_37 or k141_7_103 or (k141_5_37 and k141_7_103). Rhea 29803, 29804; MetaNetX MNXR105187.
- H+ [periplasm] + D-Xylose [periplasm] → H+ [cytosol] + D-Xylose [cytosol]. D-xylose transport in via proton symport (periplasm), encoded by k141_27_176. Rhea 28959, 28960; MetaNetX MNXR105271.
- H+ [periplasm] + Potassium [periplasm] + Zinc [cytosol] → H+ [cytosol] + Potassium [cytosol] + Zinc [periplasm]. Zinc transport out via antiport (periplasm), encoded by k141_21_21. MetaNetX MNXR105279.
- ATP [cytosol] + H2O [cytosol] + (2R,4S)-2-methyl-2,3,3,4-tetrahydroxytetrahydrofuran [periplasm] → ADP [cytosol] + H+ [cytosol] + (2R,4S)-2-methyl-2,3,3,4-tetrahydroxytetrahydrofuran [cytosol] + Phosphate [cytosol]. Autoinducer-2 ABC transporter, encoded by k141_37_273.
- (2R,4S)-2-methyl-2,3,3,4-tetrahydroxytetrahydrofuran [cytosol] → (2R,4S)-2-methyl-2,3,3,4-tetrahydroxytetrahydrofuran [periplasm]. Quorum signal AI-2 exporter, encoded by k141_7_147.
- ATP [cytosol] + Chromate [periplasm] + H2O [cytosol] → ADP [cytosol] + Chromate [cytosol] + H+ [cytosol] + Phosphate [cytosol]. Chromate transport via ABC system (periplasm), encoded by k141_33_177. MetaNetX MNXR96912.
- Chromate [cytosol] + H+ [periplasm] → Chromate [periplasm] + H+ [cytosol]. Chromate transport out via proton antiport (cytoplasm to periplasm), no gene assigned. MetaNetX MNXR96913.
- ATP [cytosol] + L-Cysteine [cytosol] + H2O [cytosol] → ADP [cytosol] + L-Cysteine [periplasm] + H+ [cytosol] + Phosphate [cytosol]. L-cysteine export via ABC system (cytoplasm to periplasm) (EC 3.6.3.21), encoded by k141_33_173. Rhea 29783, 29784; MetaNetX MNXR97026.
- ATP [cytosol] + L-Cysteine [periplasm] + H2O [cytosol] → ADP [cytosol] + L-Cysteine [cytosol] + H+ [cytosol] + Phosphate [cytosol]. L-cysteine uptake via ABC system (periplasm) (EC 3.6.3.21), encoded by k141_37_281 or (k141_37_280 and k141_37_281). Rhea 29783, 29784; MetaNetX MNXR97025.
- D Arabinose [periplasm] + H+ [periplasm] → D Arabinose [cytosol] + H+ [cytosol]. D-arabinose transport via proton symport (periplasm), encoded by k141_27_176. MetaNetX MNXR97148.
- D Arabinose [cytosol] + H+ [periplasm] → D Arabinose [periplasm] + H+ [cytosol]. D-arabinose transport via proton antiport (periplasm), no gene assigned. MetaNetX MNXR97149.
- Fe2+ [periplasm] + GTP [cytosol] + H2O [cytosol] → Fe2+ [cytosol] + GDP [cytosol] + H+ [cytosol] + Phosphate [cytosol]. Iron (II) transport via ABC system (GTP) (periplasm), encoded by k141_21_51. MetaNetX MNXR99502.
- Fe2+ [cytosol] + H+ [periplasm] + Potassium [periplasm] → Fe2+ [periplasm] + H+ [cytosol] + Potassium [cytosol]. Iron(II) transport out via antiport (periplasm), encoded by k141_21_21. MetaNetX MNXR99507.
- Glycine [periplasm] + Sodium [periplasm] → Glycine [cytosol] + Sodium [cytosol]. Glycine transport in via sodium symport (periplasm), encoded by k141_33_5. MetaNetX MNXR100351.
- Glycine [cytosol] ⇌ Glycine [periplasm]. Glycine transport via facillitated diffusion, no gene assigned.
- ATP [cytosol] + Reduced glutathione [cytosol] + H2O [cytosol] → ADP [cytosol] + Reduced glutathione [periplasm] + H+ [cytosol] + Phosphate [cytosol]. Glutathione export via ABC system (cytoplasm to periplasm), encoded by k141_33_173. Rhea 29787, 29788; MetaNetX MNXR100447.
- ATP [cytosol] + Reduced glutathione [periplasm] + H2O [cytosol] → ADP [cytosol] + Reduced glutathione [cytosol] + H+ [cytosol] + Phosphate [cytosol]. Reduced glutathione via ABC system (periplasm), encoded by k141_33_159 and k141_33_160 and k141_43_124. Rhea 29787, 29788; MetaNetX MNXR100448.
- ATP [cytosol] + H2O [cytosol] + Protoheme [periplasm] → ADP [cytosol] + H+ [cytosol] + Protoheme [cytosol] + Phosphate [cytosol]. Protoheme transport via ABC system  periplasm to cytosol, encoded by k141_33_26 and k141_43_200.
- ATP [cytosol] + H2O [cytosol] + Protoheme [cytosol] → ADP [cytosol] + H+ [cytosol] + Protoheme [periplasm] + Phosphate [cytosol]. Protoheme transport via ABC system (periplasm) (EC 3.6.3.41), no gene assigned. Rhea 19261, 19262; MetaNetX MNXR102624.
- ATP [cytosol] + H2O [cytosol] + Spermidine [periplasm] → ADP [cytosol] + H+ [cytosol] + Phosphate [cytosol] + Spermidine [cytosol]. Spermidine transport via ABC system (periplasm) (EC 3.6.3.31), encoded by k141_25_80 or k141_27_233 or k141_29_55 or k141_6_18. Rhea 29999, 30000; MetaNetX MNXR104494.
- H+ [periplasm] + Spermidine [cytosol] → H+ [cytosol] + Spermidine [periplasm]. Spermidine transport out via proton antiport (periplasm), no gene assigned. Rhea 28735, 28736; MetaNetX MNXR104497.